Starch and sucrose metabolism in Streptococcus pneumoniae SPN072838
Subsystem of AGORA2 Streptococcus pneumoniae SPN072838, a genome-scale metabolic model of Streptococcus pneumoniae SPN072838, version 2.01. It holds 19 reactions and 7 genes.

reaction | equation | compartment | EC | gene rule | PMID
Amylomaltase (maltotriose) | Maltose + maltotriose -> D-glucose + Maltotetraose | cytosol | 2.4.1.25 | SPN072838_RS02990 | -
beta-glucosidase (methyl-alpha-D-glucoside) | H2O + alpha-Methyl-D-glucoside <-> D-glucose + methanol | cytosol | 3.2.1.21 | SPN072838_RS00575 or SPN072838_RS05400 | -
beta-glucosidase | H2O + beta-Methylglucoside <-> D-glucose + methanol | cytosol | 3.2.1.21 | SPN072838_RS05400 or SPN072838_RS00575 | -
Amylomaltase (maltotetraose) | Maltose + Maltotetraose -> D-glucose + maltopentaose | cytosol | 2.4.1.25 | SPN072838_RS02990 | -
Amylomaltase (maltopentaose) | Maltose + maltopentaose -> D-glucose + Maltohexaose | cytosol | 2.4.1.25 | SPN072838_RS02990 | -
Amylomaltase (maltohexaose) | Maltose + Maltohexaose -> D-glucose + maltoheptaose | cytosol | 2.4.1.25 | SPN072838_RS02990 | -
Maltodextrin phosphorylase (maltoheptaose) | maltoheptaose + phosphate <-> D-Glucose 1-phosphate + Maltohexaose | cytosol | 2.4.1.1 | SPN072838_RS02995 | -
Maltodextrin phosphorylase (maltopentaose) | maltopentaose + phosphate <-> D-Glucose 1-phosphate + Maltotetraose | cytosol | 2.4.1.1 | SPN072838_RS02995 | -
Maltodextrin phosphorylase (maltohexaose) | Maltohexaose + phosphate <-> D-Glucose 1-phosphate + maltopentaose | cytosol | 2.4.1.1 | SPN072838_RS02995 | -
Alpha-Amylase, Extracellular (Glygn2 -> Glygn4) | glycogen, structure 2 (glycogenin-1,6-{7[1,4-Glc], 4[1,4-Glc]}) + 8 H2O -> 8 D-glucose + glycogen, structure 4 (glycogenin-1,6-{2[1,4-Glc], [1,4-Glc]}) | extracellular space | - | - | -
Oligo-1, 6-Glucosidase (Glygn4 -> Glygn5), Extracellular | glycogen, structure 4 (glycogenin-1,6-{2[1,4-Glc], [1,4-Glc]}) + H2O -> D-glucose + glycogen, structure 5 (glycogenin-2[1,4-Glc]) | extracellular space | - | - | -
Glucoamylase, Extracellular (Glygn5 -> Malt) | glycogen, structure 5 (glycogenin-2[1,4-Glc]) + H2O -> Tyr-194 of apo-glycogenin protein (primer for glycogen synthesis) + Maltose | extracellular space | - | - | -
1,4-beta-D-Glucan glucohydrolase | cellobiose + H2O -> 2 D-glucose | cytosol | 3.2.1.21 | SPN072838_RS00575 or SPN072838_RS05400 | -
beta-fructofuranosidase | H2O + Sucrose 6-phosphate -> D-Fructose + D-Glucose 6-phosphate | cytosol | 3.2.1.26 | - | -
glycogen synthase (ADPGlc) | ADP alpha-D-glucoside(2-) -> ADP + Glycogen + H+ | cytosol | 2.4.1.21 | SPN072838_RS08175 | -
glycogen phosphorylase | Glycogen + phosphate -> D-Glucose 1-phosphate | cytosol | - | SPN072838_RS02995 | -
Alpha-Glucosidase | H2O + Maltose -> 2 D-glucose | cytosol | 3.2.1.20 | SPN072838_RS05200 | -
maltose-6-phosphate hydrolase | H2O + Maltose 6-phosphate -> D-Glucose 6-phosphate + D-glucose | cytosol | 3.2.1.122 | - | -
trehalose-6-phosphate hydrolase | H2O + alpha,alpha-Trehalose 6-phosphate -> D-Glucose 6-phosphate + D-glucose | cytosol | 3.2.1.93 | SPN072838_RS03370 | -

Genes: SPN072838_RS02990, SPN072838_RS00575, SPN072838_RS05400, SPN072838_RS02995, SPN072838_RS08175, SPN072838_RS05200, SPN072838_RS03370